One subsystem of SRR9220567.asm1 (Gibbons-Lab/2021_microbiome_course_data), a genome-scale metabolic model of an organism or community that the file does not name: 7 reactions and 8 genes.
The model file names no subsystems; reactions are grouped by the subsystem or pathway that their identifiers have in BiGG, VMH, KEGG or MetaCyc, so a group may be only a fragment of its pathway.

1. Iron transport from ferric dicitrate via ABC system  periplasm
   ATP [cytosol] + Fe(III)dicitrate [periplasm] + H2O [cytosol] → ADP [cytosol] + Fe(III)dicitrate [cytosol] + H+ [cytosol] + Phosphate [cytosol]
   Genes: k141_503_51 or (k141_283_40 and k141_480_48)

2. Ferric dicitrate chelation
   2 Citrate + Iron (Fe3+) ⇌ Fe(III)dicitrate  (cytosol)
   Genes: none (spontaneous)

3. Ferric dicitrate reductase  fmn
   2 Fe(III)dicitrate + Reduced FMN → 4 Citrate + 2 Fe2+ + FMN C17H19N4O9P + 2 H+  (cytosol)
   Genes: k141_312_44

4. Ferrypioverdine  Pputida specific  Ton dependent transport
   Ferrypyoverdine P putida KT2440 specific [extracellular space] + H+ [periplasm] → Ferrypyoverdine P putida KT2440 specific [periplasm] + H+ [cytosol]
   Genes: k141_148_67 and k141_148_68 and k141_524_92

5. Ferrypyoverdine  dissociation reduction  Pputida specific
   2 Ferrypyoverdine P putida KT2440 specific + Reduced pyrroloquinoline-quinone ⇌ 2 Fe2+ + 2 H+ + Pyrroloquinoline-quinone + 2 Pyoverdine P putida specific  (periplasm)

6. Pyoverdine export system
   ATP [cytosol] + H2O [cytosol] + Pyoverdine P putida specific [periplasm] → ADP [cytosol] + H+ [cytosol] + Phosphate [cytosol] + Pyoverdine P putida specific [extracellular space]
   Genes: k141_178_29

7. Ferripyoverdine complex formation  P putida KT2440 specific
   Iron (Fe3+) + Pyoverdine P putida specific ⇌ Ferrypyoverdine P putida KT2440 specific  (extracellular space)
   Genes: none (spontaneous)

Genes: k141_503_51, k141_283_40, k141_480_48, k141_312_44, k141_148_67, k141_148_68, k141_524_92, k141_178_29

Subsystem: Iron uptake and metabolism